modelseedpy_model_04 (C-CoMP-STC/GEM-mit1002): molybdenum cofactor biosynthesis
Organism: an organism or community that the file does not name
6 reactions and 5 genes.
The model file names no subsystems; reactions are grouped by the subsystem or pathway that their identifiers have in BiGG, VMH, KEGG or MetaCyc, so a group may be only a fragment of its pathway.

- PPi + Carboxyadenylated-MPT-synthases → ATP + MPT-Synthases [c0] in the cytosol. adenylyltransferase and sulfurtransferase MOCS3 (EC 2.7.7.80), encoded by 2247.
- Molybdopterin + 2 MPT-Synthases [c0] → H2O + 8-amino-2,12,12-trihydroxy-4,4a,5a,6,9,10,11,11a,12,12a-decahydro-[1,3,2]dioxaphosphinino[4',5':5,6]pyrano[3,2-g]pteridine 2-oxide + 2 Thiocarboxylated-MPT-synthases in the cytosol. thiocarboxylated molybdopterin synthase:cyclic pyranopterin monophosphate sulfurtransferase (EC 2.8.1.12), encoded by 2243.
- H2O + 8-amino-2,12,12-trihydroxy-4,4a,5a,6,9,10,11,11a,12,12a-decahydro-[1,3,2]dioxaphosphinino[4',5':5,6]pyrano[3,2-g]pteridine 2-oxide + 2 Thiocarboxylated-MPT-synthases ⇌ 4 H+ + Molybdopterin + 2 C-terminal Gly-Gly residue in the cytosol. rxn41896_c0 (EC 2.8.1.12), encoded by 2243.
- H2O + (8S)-3',8-cyclo-7,8-dihydroguanosine 5'-triphosphate ⇌ PPi + 8-amino-2,12,12-trihydroxy-4,4a,5a,6,9,10,11,11a,12,12a-decahydro-[1,3,2]dioxaphosphinino[4',5':5,6]pyrano[3,2-g]pteridine 2-oxide in the cytosol. rxn45996_c0 (EC 4.6.1.17), encoded by 2245.
- S-Adenosyl-L-methionine + GTP + A(H2) ⇌ L-Methionine + H+ + 5'-Deoxyadenosine + an oxidized electron carrier + (8S)-3',8-cyclo-7,8-dihydroguanosine 5'-triphosphate in the cytosol. rxn45425_c0 (EC 4.1.99.22), encoded by 1351.
- H+ + Molybdate + 5'-O-{[({[(5aR,8R,9aR)-2-amino-4-oxo-6-sulfanyl-7-sulfido-3,5,5a,8,9a,10-hexahydro-4H-pyrano[3,2-g]pteridin-8-yl]methoxy}phosphinato)oxy]phosphinato}adenosine → H2O + AMP + Mo-molybdopterin in the cytosol. adenylyl-molybdopterin:molybdate molybdate transferase (AMP-forming) (EC 2.10.1.1), encoded by 2147.